One subsystem of Model Exported from COBRA Toolbox (hongzhonglu/yeast_GEM_multi_omics_analysis), a genome-scale metabolic model of Saccharomyces cerevisiae S288C: 17 reactions and 18 genes.

1. 5'-nucleotidase (CMP)
   CMP + H2O => cytidine + phosphate  (cytoplasm)
   Genes: PHM8 [YER037W] or SDT1 [YGL224C]

2. 5'-nucleotidase (UMP)
   H2O + UMP => phosphate + uridine  (cytoplasm)
   Genes: PHM8 [YER037W] or SDT1 [YGL224C]

3. NAD diphosphatase
   H2O + NAD => AMP + 2 H+ + NMN  (cytoplasm)
   Genes: NPY1 [YGL067W]

4. NAD nucleosidase nuclear
   H2O + NAD => ADP-ribose + H+ + nicotinamide  (cytoplasm)
   Genes: SIR2 [YDL042C] or HST4 [YDR191W] or HST1 [YOL068C] or HST3 [YOR025W] or HST2 [YPL015C]

5. NAD synthase
   ATP + deamido-NAD(+) + H2O + L-glutamine <=> AMP + diphosphate + H+ + L-glutamate + NAD  (cytoplasm)
   Genes: QNS1 [YHR074W]

6. NADH kinase
   ATP + NADH => ADP + H+ + NADPH  (cytoplasm)
   Genes: YEF1 [YEL041W] or UTR1 [YJR049C]

7. NAPRtase
   ATP + H+ + nicotinate + PRPP => ADP + diphosphate + nicotinic acid D-ribonucleotide + phosphate  (cytoplasm)
   Genes: NPT1 [YOR209C]

8. nicotinamidase
   H2O + nicotinamide => ammonium + nicotinate  (cytoplasm)
   Genes: PNC1 [YGL037C]

9. NAPRtase
   ATP + H+ + nicotinate + PRPP => ADP + diphosphate + nicotinic acid D-ribonucleotide + phosphate  (cytoplasm)
   Genes: NPT1 [YOR209C]

10. nicotinate-nucleotide adenylyltransferase
   ATP + H+ + nicotinic acid D-ribonucleotide => deamido-NAD(+) + diphosphate  (cytoplasm)
   Genes: NMA2 [YGR010W] or NMA1 [YLR328W]

11. NAD synthase
   ATP + deamido-NAD(+) + H2O + L-glutamine => AMP + diphosphate + H+ + L-glutamate + NAD  (cytoplasm)
   Genes: QNS1 [YHR074W]

12. nicotinamide N-methyltransferase
   nicotinamide + S-adenosyl-L-methionine => 1-methylnicotinamide + S-adenosyl-L-homocysteine  (cytoplasm)
   Genes: NNT1 [YLR285W]

13. nicotinamide-nucleotide adenylyltransferase
   ATP + H+ + NMN => diphosphate + NAD  (cytoplasm)
   Genes: POF1 [YCL047C] or NMA1 [YLR328W]

14. nicotinamide-nucleotide adenylyltransferase
   ATP + H+ + NMN => diphosphate + NAD  (cytoplasm)
   Genes: NMA2 [YGR010W] or NMA1 [YLR328W]

15. nicotinate-nucleotide diphosphorylase (carboxylating)
   2 H+ + PRPP + quinolinate => CO2 + diphosphate + nicotinic acid D-ribonucleotide  (cytoplasm)
   Genes: BNA6 [YFR047C]

16. nicotinate-nucleotide diphosphorylase (carboxylating)
   2 H+ + PRPP + quinolinate => CO2 + diphosphate + nicotinic acid D-ribonucleotide  (cytoplasm)
   Genes: BNA6 [YFR047C]

17. deamino-NAD diphosphatase
   H2O + deamido-NAD(+) => AMP + 2 H+ + nicotinic acid D-ribonucleotide  (cytoplasm)
   Genes: NPY1 [YGL067W]
   Note: New rxns from databases curation (PR #304)

Subsystem: Nicotinate and nicotinamide metabolism